102148.0 (lanl/friendlyNets): Pyrimidine metabolism
Organism: Solobacterium moorei
55 reactions and 35 genes.
The model file names no subsystems; reactions are grouped by the subsystem or pathway that their identifiers have in BiGG, VMH, KEGG or MetaCyc, so a group may be only a fragment of its pathway.

reaction | equation | compartment | EC | gene rule | PMID
ATP:CMP phosphotransferase | ATP + CMP + H+ ⇌ ADP + CDP | cytosol | 2.7.4.14, 2.7.4.25 | WP_118764732.1 | -
2'-Deoxycytidine diphosphate:oxidized-thioredoxin 2'-oxidoreductase | CDP + trdrd → H2O + dCDP + trdox | cytosol | 1.17.4.1 | WP_118764995.1 or WP_118765131.1 or WP_006526063.1 | -
ATP:dCMP phosphotransferase | dCMP + ATP + H+ ⇌ dCDP + ADP | cytosol | 2.7.4.14, 2.7.4.25 | WP_118764732.1 | -
dCTP:cytidine 5'-phosphotransferase | dCTP + Cytidine ⇌ CMP + H+ + dCDP | cytosol | 2.7.1.48 | WP_118764659.1 or WP_147335254.1 | -
dCTP:uridine 5'-phosphotransferase | Uridine + dCTP ⇌ H+ + UMP + dCDP | cytosol | 2.7.1.48 | WP_118764659.1 or WP_147335254.1 | -
dATP:uridine 5'-phosphotransferase | dATP + Uridine ⇌ dADP + H+ + UMP | cytosol | 2.7.1.48 | WP_118764659.1 or WP_147335254.1 | -
Uridine 5'-monophosphate phosphohydrolase | H2O + UMP → Phosphate + Uridine | cytosol | 3.1.3.5 | WP_118764407.1 or WP_181978113.1 or WP_118764153.1 or WP_118765237.1 | -
dTTP:uridine 5'-phosphotransferase | Uridine + TTP → H+ + UMP + dTDP | cytosol | 2.7.1.48 | WP_118764659.1 or WP_147335254.1 | -
dGTP:uridine 5'-phosphotransferase | dGTP + Uridine ⇌ H+ + UMP + dGDP | cytosol | 2.7.1.48 | WP_118764659.1 or WP_147335254.1 | -
ATP:UMP phosphotransferase | ATP + H+ + UMP ⇌ ADP + UDP | cytosol | 2.7.4.14, 2.7.4.22, 2.7.4.4 | pyrH | -
dUTP:uridine 5'-phosphotransferase | Uridine + dUTP ⇌ H+ + UMP + dUDP | cytosol | 2.7.1.48 | WP_118764659.1 or WP_147335254.1 | -
ITP:uridine 5'-phosphotransferase | ITP + Uridine ⇌ H+ + IDP + UMP | cytosol | 2.7.1.48 | WP_118764659.1 | -
ITP:cytidine 5'-phosphotransferase | ITP + Cytidine ⇌ IDP + CMP + H+ | cytosol | 2.7.1.48 | WP_118764659.1 | -
dUTP:cytidine 5'-phosphotransferase | dUTP + Cytidine ⇌ dUDP + CMP + H+ | cytosol | 2.7.1.48 | WP_118764659.1 or WP_147335254.1 | -
ATP:dUMP phosphotransferase | ATP + H+ + dUMP ⇌ ADP + dUDP | cytosol | 2.7.4.4, 2.7.4.9 | tmk | -
dGTP:cytidine 5'-phosphotransferase | dGTP + Cytidine ⇌ CMP + H+ + dGDP | cytosol | 2.7.1.48 | WP_118764659.1 or WP_147335254.1 | -
ATP:dTMP phosphotransferase | ATP + H+ + dTMP ⇌ ADP + dTDP | cytosol | 2.7.4.12, 2.7.4.13, 2.7.4.9 | tmk | -
UTP:uridine 5'-phosphotransferase | UTP + Uridine → UDP + H+ + UMP | cytosol | 2.7.1.48 | WP_118764659.1 or WP_147335254.1 | -
Uridine ribohydrolase | H2O + Uridine ⇌ Uracil + D-Ribose | cytosol | 3.2.2.3, 3.2.2.8 | WP_118764440.1 | -
uracil hydro-lyase (adding D-ribose 5-phosphate;pseudouridine-5'-phosphate-forming) | Uracil + ribose-5-phosphate → Pseudouridine 5'-phosphate + H2O | cytosol | 3.2.-.-, 4.2.1.70 | WP_118765183.1 | -
UMP:diphosphate phospho-alpha-D-ribosyltransferase | Uracil + PRPP → PPi + H+ + UMP | cytosol | 2.4.2.9 | pyrR and WP_118764966.1 | -
Uridine:phosphate alpha-D-ribosyltransferase | Phosphate + Uridine ⇌ Uracil + Ribose 1-phosphate | cytosol | 2.4.2.2, 2.4.2.3 | WP_006525132.1 or WP_181978164.1 | -
deoxyuridine:orthophosphate 2-deoxy-D-ribosyltransferase | Phosphate + Deoxyuridine ⇌ Uracil + deoxyribose-1-phosphate | cytosol | 2.4.2.1, 2.4.2.23, 2.4.2.3 | deoD | -
Cytidine ribohydrolase | H2O + Cytidine ⇌ Cytosine + D-Ribose | cytosol | 3.2.2.3, 3.2.2.8 | WP_118764440.1 | -
GTP:uridine 5'-phosphotransferase | GTP + Uridine → GDP + H+ + UMP | cytosol | 2.7.1.48 | WP_118764659.1 | -
ATP:uridine 5'-phosphotransferase | ATP + Uridine → ADP + H+ + UMP | cytosol | 2.7.1.48 | WP_118764659.1 | -
dATP:cytidine 5'-phosphotransferase | dATP + Cytidine ⇌ CMP + H+ + dADP | cytosol | 2.7.1.48 | WP_118764659.1 or WP_147335254.1 | -
NADPH:oxidized-thioredoxin oxidoreductase | NADPH + H+ + trdox ⇌ NADP + trdrd | cytosol | 1.6.4.5, 1.8.1.9 | WP_118764879.1 or WP_259306476.1 | -
2'-Deoxyuridine 5'-triphosphate:oxydized-thioredoxin 2'-oxidoreductase | trdrd + CTP → trdox + H2O + dCTP | cytosol | 1.17.4.2 | WP_259306482.1 or WP_118764873.1 | -
2'-Deoxyuridine 5'-triphosphate:oxydized-thioredoxin 2'-oxidoreductase | UTP + trdrd → H2O + dUTP + trdox | cytosol | 1.17.4.2 | WP_259306482.1 or WP_118764873.1 | -
dUTP nucleotidohydrolase | H2O + dUTP → PPi + 2 H+ + dUMP | cytosol | 3.6.1.19, 3.6.1.23 | WP_118764457.1 | -
2'-Deoxyuridine 5'-monophosphate phosphohydrolase | H2O + dUMP → Phosphate + Deoxyuridine | cytosol | 3.1.3.5 | WP_118765237.1 or WP_118764407.1 or WP_181978113.1 or WP_118764153.1 | -
ATP:deoxyuridine 5'-phosphotransferase | Deoxyuridine + ATP → ADP + H+ + dUMP | cytosol | 2.7.1.21 | RGT18_RS06540 | -
2'-Deoxyuridine 5'-diphosphate:oxidized-thioredoxin 2'-oxidoreductase | UDP + trdrd → H2O + dUDP + trdox | cytosol | 1.17.4.1 | WP_118764995.1 or WP_118765131.1 or WP_006526063.1 | -
ATP:CDP phosphotransferase | ATP + CDP → ADP + CTP | cytosol | 2.7.4.6 | - | -
2'-Deoxycytidine 5'-monophosphate phosphohydrolase | H2O + dCMP → Deoxycytidine + Phosphate | cytosol | 3.1.3.-, 3.1.3.5 | WP_118765237.1 or WP_118764407.1 or WP_181978113.1 or WP_118764153.1 | -
Deoxycytidine aminohydrolase | H2O + H+ + Deoxycytidine → NH3 + Deoxyuridine | cytosol | 3.5.4.14, 3.5.4.5 | WP_118764771.1 | -
dCMP aminohydrolase | H2O + H+ + dCMP → dUMP + NH3 | cytosol | 3.5.4.12 | RGT18_RS06260 | -
(S)-Dihydroorotate amidohydrolase | S-Dihydroorotate + H2O ⇌ N-Carbamoyl-L-aspartate + H+ | cytosol | 3.5.2.3 | WP_118765255.1 | -
2',3'-Cyclic CMP 3'-nucleotidohydrolase | 2',3'-Cyclic CMP + H2O → 3'-CMP + H+ | cytosol | 3.1.4.16 | WP_118764122.1 | -
Cytidine-5'-monophosphate phosphohydrolase | H2O + CMP → Phosphate + Cytidine | cytosol | 3.1.3.5, 3.1.3.91 | WP_118765237.1 or WP_118764407.1 or WP_181978113.1 or WP_118764153.1 | -
GTP:cytidine 5'-phosphotransferase | GTP + Cytidine → GDP + CMP + H+ | cytosol | 2.7.1.-, 2.7.1.48 | WP_118764659.1 | -
dTTP:cytidine 5'-phosphotransferase | TTP + Cytidine → CMP + H+ + dTDP | cytosol | 2.7.1.48 | WP_118764659.1 or WP_147335254.1 | -
ATP:cytidine 5'-phosphotransferase | ATP + Cytidine → ADP + CMP + H+ | cytosol | 2.7.1.-, 2.7.1.213, 2.7.1.48 | WP_118764659.1 | -
UTP:cytidine 5'-phosphotransferase | UTP + Cytidine → UDP + CMP + H+ | cytosol | 2.7.1.48 | WP_118764659.1 | -
Cytidine aminohydrolase | H2O + H+ + Cytidine → NH3 + Uridine | cytosol | 3.5.4.5 | WP_118764771.1 | -
2',3'-Cyclic UMP 3'-nucleotidohydrolase | 2',3'-Cyclic UMP + H2O → 3'-UMP + H+ | cytosol | 3.1.4.16 | WP_118764122.1 | -
Carbamoyl-phosphate:L-aspartate carbamoyltransferase | Carbamoylphosphate + L-Aspartate → Phosphate + H+ + N-Carbamoyl-L-aspartate | cytosol | 2.1.3.2 | WP_006525318.1 or WP_220432764.1 | -
(S)-dihydroorotate:NAD+ oxidoreductase | NAD + S-Dihydroorotate ⇌ NADH + H+ + Orotate | cytosol | 1.3.1.14, 1.3.3.2 | WP_118765253.1 or WP_118765254.1 | -
Orotidine-5'-phosphate:diphosphate phospho-alpha-D-ribosyl-transferase | Orotate + PRPP → PPi + H+ + Orotidylic acid | cytosol | 2.4.2.10 | WP_118764699.1 | -
orotidine-5'-phosphate carboxy-lyase (UMP-forming) | Orotidylic acid + H+ → CO2 + UMP | cytosol | 4.1.1.23 | WP_118764700.1 | -
ATP:UDP phosphotransferase | ATP + UDP → ADP + UTP | cytosol | 2.7.4.6 | - | -
UTP:ammonia ligase(ADP-forming) | ATP + NH3 + UTP → ADP + Phosphate + CTP + 2 H+ | cytosol | 6.3.4.2 | - | -
Thymidylate 5'-phosphohydrolase | dTMP + H2O → Thymidine + Phosphate | cytosol | 3.1.3.35, 3.1.3.5 | WP_118765237.1 or WP_118764407.1 or WP_181978113.1 or WP_118764153.1 | -
ATP:thymidine 5'-phosphotransferase | ATP + Thymidine → ADP + H+ + dTMP | cytosol | 2.7.1.21 | RGT18_RS06540 | -

Genes: WP_118764732.1, WP_118764659.1, WP_147335254.1, WP_118765237.1, WP_118764407.1, WP_181978113.1, WP_118764153.1, WP_259306482.1, WP_118764873.1, WP_118764700.1, RGT18_RS06260, WP_118764699.1, WP_118765255.1, WP_118764122.1, RGT18_RS06540, WP_118765183.1, pyrR, WP_118764966.1, WP_118764440.1, WP_006525318.1, WP_220432764.1, WP_006525132.1, WP_181978164.1, WP_118765253.1, WP_118765254.1, tmk, WP_118764771.1, WP_118764995.1, WP_118765131.1, WP_006526063.1, pyrH, deoD, WP_118764457.1, WP_118764879.1, WP_259306476.1